One subsystem of all_models_refined (auz107/DS_Lab), a genome-scale metabolic model of Zea mays: 18 reactions and 49 genes.
The model file names no subsystems; reactions are grouped by the subsystem or pathway that their identifiers have in BiGG, VMH, KEGG or MetaCyc, so a group may be only a fragment of its pathway.

reaction | equation | compartment | EC | gene rule | PMID
Isopentenyl-diphosphate delta3-delta2-isomerase | Isopentenyl diphosphate <-> Dimethylallyl diphosphate | compartment p | - | LOC103630654 [GRMZM2G158901] and LOC100191752 [GRMZM2G130351] and LOC100384853 [GRMZM2G044317] and LOC103626355 [GRMZM2G367857] | -
(R)-Mevalonate:NADP+ oxidoreductase (CoA acylating) | 27 H+ + 2 NADPH + 9 (S)-3-Hydroxy-3-methylglutaryl-CoA -> 2 NADP+ + 9 CoA + 2 (R)-Mevalonate | cytosol | - | LOC100192060 [GRMZM2G051219] | -
ATP:(R)-mevalonate 5-phosphotransferase | 9 ATP + 2 (R)-Mevalonate -> 9 ADP + 11 H+ + 9 (R)-5-Phosphomevalonate | cytosol | - | LOC103627258 [GRMZM2G451314] | -
ATP:(R)-5-phosphomevalonate phosphotransferase | ATP + (R)-5-Phosphomevalonate -> ADP + (R)-5-Diphosphomevalonate | cytosol | - | LOC100283478 [GRMZM2G083102] and LOC100283478 [GRMZM2G083102] and LOC100274365 [GRMZM2G026807] | -
ATP:(R)-5-diphosphomevalonate carboxy-lyase (adding ATP; isopentenyl-diphosphate-forming); ATP:(R)-5-diphosphomevalonate carboxy-lyase (dehydrating) | ATP + (R)-5-Diphosphomevalonate -> Orthophosphate + ADP + CO2 + Isopentenyl diphosphate | cytosol | - | LOC732811 [GRMZM2G064302] or LOC542316 [GRMZM2G048371] or LOC732811 [GRMZM2G064302] or LOC542316 [GRMZM2G048371] | -
Isopentenyl-diphosphate delta3-delta2-isomerase | Isopentenyl diphosphate <-> Dimethylallyl diphosphate | cytosol | - | LOC732811 [GRMZM2G064302] or LOC542316 [GRMZM2G048371] | -
Dimethylallyl-diphosphate:isopentenyl-diphosphate dimethylallyltranstransferase | Isopentenyl diphosphate + Dimethylallyl diphosphate -> Diphosphate + Geranyl diphosphate | cytosol | - | - | -
Geranyl-diphosphate:isopentenyl-diphosphate geranyltrans-transferase | Isopentenyl diphosphate + Geranyl diphosphate -> Diphosphate + trans,trans-Farnesyl diphosphate | cytosol | - | LOC100384858 [GRMZM2G153274] | -
trans,trans-Farnesyl-diphosphate:isopentenyl-diphosphate farnesyltranstransferase | trans,trans-Farnesyl diphosphate + Isopentenyl diphosphate -> Diphosphate + Geranylgeranyl diphosphate | cytosol | - | LOC100286050 [GRMZM2G089365] or LOC100273196 [GRMZM2G046284] or (LOC542261 [GRMZM2G057823] and LOC542261 [GRMZM2G057823] and LOC100273196 [GRMZM2G046284] and LOC100272913 [GRMZM2G066024]) or LOC100272913 [GRMZM2G066024] | -
geranylgeranyl reductase | 5 H+ + NADPH + Geranylgeranyl diphosphate -> NADP+ + Phytyl diphosphate | cytosol | - | (LOC542261 [GRMZM2G057823] and LOC542261 [GRMZM2G057823] and LOC100272913 [GRMZM2G066024] and LOC100272913 [GRMZM2G066024]) or LOC100272913 [GRMZM2G066024] | -
Geranylgeranyl diphosphate:Isopentenyl diphosphate geranylgeranyl transferase | Isopentenyl diphosphate + trans,trans,cis-Geranylgeranyl diphosphate <-> Diphosphate + Dehydrodolichol diphosphate | cytosol | - | LOC542369 [GRMZM2G088212] or LOC542369 [GRMZM2G088212] or LOC542369 [GRMZM2G088212] | -
S-Adenosyl-L-methionine:protein-C-terminal-S-farnesyl-L-cysteine O-methyltransferase | S-Adenosyl-L-methionine + Protein C-terminal S-farnesyl-L-cysteine <-> S-Adenosyl-L-homocysteine + Protein C-terminal S-farnesyl-L-cysteine methyl ester | cytosol | - | LOC100280321 [GRMZM2G082185] | -
1-Deoxy-D-xylulose-5-phosphate isomeroreductase | H+ + NADPH + 1-Deoxy-D-xylulose 5-phosphate -> NADP+ + 2-C-Methyl-D-erythritol 4-phosphate | cytosol | - | LOC541911 [GRMZM2G021846] | -
CTP: 2-C-Methyl-D-erythritol 4-phosphate cytidylyltransferase | H+ + CTP + 2-C-Methyl-D-erythritol 4-phosphate <-> Diphosphate + 4-(Cytidine 5'-diphospho)-2-C-methyl-D-erythritol | cytosol | - | (LOC100501810 [GRMZM2G062151] or AC209987.4_FG002 or LOC103635008 [GRMZM2G075161] or LOC100194166 [GRMZM2G159353] or LOC100194166 [GRMZM2G159353] or LOC103636404 [GRMZM2G470442] or LOC103635008 [GRMZM2G075161] or LOC100384722 [GRMZM2G143235] or LOC100194166 [GRMZM2G159353] or LOC100194166 [GRMZM2G159353] or LOC100194166 [GRMZM2G159353] or LOC100194166 [GRMZM2G159353] or LOC100194166 [GRMZM2G159353] or LOC100194166 [GRMZM2G159353] or LOC100194166 [GRMZM2G159353] or LOC100194166 [GRMZM2G159353] or LOC100194166 [GRMZM2G159353] or LOC100194166 [GRMZM2G159353] or LOC100194166 [GRMZM2G159353] or LOC100194166 [GRMZM2G159353] or LOC100194166 [GRMZM2G159353] or LOC100194166 [GRMZM2G159353] or LOC100194166 [GRMZM2G159353] or LOC100193331 [GRMZM2G103773] or LOC100194166 [GRMZM2G159353] or LOC100281654 [GRMZM2G140915] or LOC100194166 [GRMZM2G159353] or LOC100194166 [GRMZM2G159353] or LOC100194166 [GRMZM2G159353] or GRMZM2G058925 or LOC100280087 [GRMZM2G015542] or LOC103635008 [GRMZM2G075161] or LOC103638801 [GRMZM2G013956] or LOC103638801 [GRMZM2G013956] or LOC103632819 [GRMZM2G431288] or GRMZM2G013357 or GRMZM2G013357 or GRMZM2G013357 or GRMZM2G013357 or GRMZM2G013357 or GRMZM2G013357 or GRMZM2G013357 or GRMZM2G013357 or GRMZM2G013357 or LOC100193602 [GRMZM2G057086] or LOC100193602 [GRMZM2G057086] or LOC100272666 [GRMZM2G012391] or LOC100126887 [GRMZM2G167986] or LOC100501739 [GRMZM2G013082] or LOC103635008 [GRMZM2G075161] or LOC103635008 [GRMZM2G075161] or LOC100194166 [GRMZM2G159353] or LOC100194166 [GRMZM2G159353] or LOC100194166 [GRMZM2G159353] or LOC100194166 [GRMZM2G159353] or GRMZM2G013357 or LOC100193331 [GRMZM2G103773] or LOC103635008 [GRMZM2G075161] or LOC100273063 [GRMZM2G070109] or GRMZM2G013357 or LOC100194166 [GRMZM2G159353] or LOC100273463 [GRMZM2G350020]) or AC205536.3_FG003 or LOC100191305 [GRMZM2G004161] or LOC103646156 [GRMZM2G078373] or AC210173.4_FG005 or LOC100384722 [GRMZM2G143235] or LOC100193331 [GRMZM2G103773] or GRMZM2G012966 | -
ATP:4-(Cytidine 5'-diphospho)-2-C-methyl-D-erythritol", '2-phosphotransferase | ATP + 4-(Cytidine 5'-diphospho)-2-C-methyl-D-erythritol -> ADP + 2 H+ + 2-Phospho-4-(cytidine 5'-diphospho)-2-C-methyl-D-erythritol | cytosol | - | LOC100283993 [GRMZM2G020295] | -
2-Phospho-4-(cytidine 5'-diphospho)-2-C-methyl-D-erythritol", 'CMP-lyase (cyclizing) | 2-Phospho-4-(cytidine 5'-diphospho)-2-C-methyl-D-erythritol <-> CMP + 2-C-Methyl-D-erythritol 2,4-cyclodiphosphate | cytosol | - | LOC100282748 [GRMZM2G130440] | -
(E)-4-hydroxy-3-methylbut-2-en-1-yl-diphosphate:oxidized ferredoxin oxidoreductase (hydrating) | 2 Reduced ferredoxin + 5 H+ + 5 2-C-Methyl-D-erythritol 2,4-cyclodiphosphate <-> 5 H2O + 2 Oxidized ferredoxin + 5 1-Hydroxy-2-methyl-2-butenyl 4-diphosphate | cytosol | - | LOC100191875 [GRMZM2G112728] or LOC100285808 [GRMZM2G097283] or LOC100191875 [GRMZM2G112728] or LOC100192579 [GRMZM2G033219] or LOC100274057 [GRMZM2G178859] | -
isopentenyl-diphosphate:NAD(P)+ oxidoreductase | H+ + NADPH + 1-Hydroxy-2-methyl-2-butenyl 4-diphosphate -> H2O + NADP+ + Isopentenyl diphosphate | cytosol | - | LOC103650303 [GRMZM2G403313] | -

Genes: LOC732811, LOC542316, LOC103630654, LOC100191752, LOC100384853, LOC103626355, LOC100384858, LOC100286050, LOC100273196, LOC542261, LOC100272913, LOC100192060, LOC103627258, LOC100283478, LOC100274365, LOC100280321, LOC542369, LOC100501810, AC209987.4_FG002, LOC103635008, LOC100194166, LOC103636404, LOC100384722, LOC100193331, LOC100281654, GRMZM2G058925, LOC100280087, LOC103638801, LOC103632819, GRMZM2G013357, LOC100193602, LOC100272666, LOC100126887, LOC100501739, LOC100273063, LOC100273463, AC205536.3_FG003, LOC100191305, LOC103646156, AC210173.4_FG005, GRMZM2G012966, LOC100283993, LOC100282748, LOC541911, LOC103650303, LOC100191875, LOC100285808, LOC100192579, LOC100274057

Subsystem: Terpenoid backbone biosynthesis